mono-trans, poly-cis decaprenyl phosphate biosynthesis in an organism or community that the file does not name
Subsystem of CG (cumbof/muODE), a genome-scale metabolic model of an organism or community that the file does not name. It holds 4 reactions and 2 genes.

1. Isopentenyl-diphosphate delta3-delta2-isomerase (rxn00830_c0), EC 5.3.3.2
   Isopentenyldiphosphate <=> DMAPP  (cytosol)

2. Dimethylallyl-diphosphate:isopentenyl-diphosphate (rxn01213_c0), EC 2.5.1.1
   Isopentenyldiphosphate + DMAPP <=> PPi + H+ + Geranyldiphosphate  (cytosol)
   Genes: CP102272_1_4137

3. Isopentenyl phosphate isomerase (rxn13773_c0), EC 5.3.3.2
   Isopentenyl phosphate <=> DMAP  (cytosol)

4. (2Z,6E)-farnesyl-diphosphate:isopentenyl-diphosphate farnesylcistransferase (adding 7 isopentenyl units) (rxn16106_c0), EC 2.5.1.86
   7 Isopentenyldiphosphate + (2Z,6E)-Farnesyl diphosphate => 7 PPi + 9 H+ + (2Z,6Z,10Z,14Z,18Z,22Z,26Z,30Z,34E)-Decaprenyl diphosphate  (cytosol)
   Genes: CP102272_1_2958